One subsystem of AGORA2 Moraxella catarrhalis BC7, a genome-scale metabolic model of Moraxella catarrhalis BC7, version 2.01: 4 reactions and 2 genes.
Reactions are grouped by the subsystem they have in other AGORA2 strains.

1. alpha,beta-Dihydroxyethyl-TPP:formaldehyde glycolaldehydetransferase
   alpha,beta-Dihydroxyethyl-ThDP + formaldehyde <=> glycerone + H+ + Thiamine diphosphate  (cytoplasm)
   Genes: WP_003660356.1

2. D-Xylulose-5-phosphate:formaldehyde glycolaldehydetransferase
   formaldehyde + D-xylulose 5-phosphate(2-) <=> glycerone + Glyceraldehyde 3-phosphate  (cytoplasm)
   Genes: WP_003660356.1

3. formaldehyde dehydrogenase, EC 1.1.1, 1.1.1.284
   hydroxymethylglutathione + NAD+ <=> S-formylglutathionate(1-) + H+ + NADH  (cytoplasm)
   Genes: E9S_RS02745

4. S-(hydroxymethyl)glutathione:NADP+ oxidoreductase, EC 1.1.1.284
   S-(hydroxymethyl)glutathione(1-) + NADP+ <=> S-formylglutathionate(1-) + H+ + NADPH  (cytoplasm)
   Genes: E9S_RS02745

Genes: WP_003660356.1, E9S_RS02745

Subsystem: Methane metabolism